Path2Models BMID000000142108: Benzoate degradation
Organism: Bacteroides xylanisolvens XB1A
1 reaction and 1 gene.
The model assigns no subsystems; reactions are grouped by the KEGG pathway of their KEGG reaction, so a group may be only a fragment of its pathway. Arrows are two-way because the pipeline did not curate directions.

1. 4-Carboxymuconolactone carboxy-lyase (MNXR228_i), EC 4.1.1.44
   H(+) + 2-(carboxylatomethyl)-5-oxo-2,5-dihydro-2-furoate(2-) <-> CO(2) + 5-oxo-4,5-dihydro-2-furylacetate  (intracellular)
   Genes: BXY_43690